Galactose metabolism in Escherichia coli DEC4A
Subsystem of AGORA2 Escherichia coli DEC4A, a genome-scale metabolic model of Escherichia coli DEC4A, version 2.01. It holds 15 reactions and 19 genes.

1. 2-dehydro-3-deoxy-6-phosphogalactonate aldolase, EC 4.1.2.21
   2-Dehydro-3-deoxy-D-galactonate 6-phosphate <-> Glyceraldehyde 3-phosphate + Pyruvate  (cytosol)
   Genes: BD60_RS07785

2. Tagatose-bisphosphate aldolase, EC 4.1.2.40
   D-Tagatose 1,6-biphosphate <-> Dihydroxyacetone phosphate + Glyceraldehyde 3-phosphate  (cytosol)
   Genes: BD60_RS07415

3. galactose-6-phosphate isomerase, EC 5.3.1.26
   6-Phospho-D-galactose <-> D-Tagatose 6-phosphate  (cytosol)
   Genes: WP_000151715.1 or BD60_RS01015

4. Galactitol-1-phosphate dehydrogenase, EC 1.1.1.251
   Galactitol 1-phosphate + NAD+ <-> H+ + NADH + D-Tagatose 6-phosphate  (cytosol)
   Genes: (WP_000844219.1 or BD60_RS12415) or (WP_000844219.1 or BD60_RS12415)

5. galactitol-1-phosphate:NAD+ oxidoreductase
   Galactitol 1-phosphate + NAD+ <-> L-Tagatose 6-phosphate + NADH  (cytosol)
   Genes: WP_000844219.1 or BD60_RS12415

6. 3-Ketolactose galactohydrolase
   3-Ketolactose + H2O <-> 3-Keto-beta-D-galactose + beta D-glucose  (cytosol)
   Genes: BD60_RS23285 or WP_000177948.1

7. b-galactosidase, EC 3.2.1.23
   H2O + Lactose -> D-Galactose + D-glucose  (cytosol)
   Genes: (BD60_RS23285 or WP_000177948.1) or (BD60_RS23285 or WP_000177948.1)

8. D-Galactose:NAD+ 1-oxidoreductase
   D-Galactose + H+ + NADH <-> galactitol + NAD+  (cytosol)
   Genes: WP_001186359.1

9. D-Galactose:NADP+ 1-Oxidoreductase, EC 1.1.1.21
   D-Galactose + H+ + NADPH <-> galactitol + NADP+  (cytosol)
   Genes: WP_001186359.1

10. Galactokinase, EC 2.7.1.6
   ATP + D-Galactose -> ADP + D-galactopyranose 1-phosphate + H+  (cytosol)
   Genes: BD60_RS21180 or WP_000053415.1

11. Galactose-1-Phosphate Uridylyltransferase, EC 2.7.7.10, 2.7.7.64
   D-galactopyranose 1-phosphate + H+ + UTP <-> Diphosphate + UDP-D-galactose(2-)  (cytosol)
   Genes: WP_000191541.1 or BD60_RS21175

12. UDPglucose 4-Epimerase, EC 5.1.3.2
   UDPglucose <-> UDP-D-galactose(2-)  (cytosol)
   Genes: BD60_RS21170 or BD60_RS12660 or WP_001265443.1

13. UDPglucose-Hexose-1-Phosphate Uridylyltransferase, EC 2.7.7.12
   D-galactopyranose 1-phosphate + UDPglucose <-> D-Glucose 1-phosphate + UDP-D-galactose(2-)  (cytosol)

14. UTP-Glucose-1-Phosphate Uridylyltransferase, EC 2.7.7.9
   D-Glucose 1-phosphate + H+ + UTP <-> Diphosphate + UDPglucose  (cytosol)
   Genes: BD60_RS0126190 or WP_000183060.1

15. 1,4-Lactone hydroxyacylhydrolase
   1,4-Lactone + H2O <-> 4-Hydroxyacid + H+  (cytosol)
   Genes: WP_000635546.1